Cardiolipin Biosynthesis CL(18:0/22:6(4Z,7Z,10Z,13Z,16Z,19Z)/22:5(4Z,7Z,10Z,13Z,16Z)/18:2(9Z,12Z)) (SMP0651650)

Organism: Rattus norvegicus
Category: Metabolite Pathway / Metabolic

Description:
Cardiolipin (CL) is an important component of the inner mitochondrial membrane where it constitutes about 20% of the total lipid composition. It is essential for the optimal function of numerous enzymes that are involved in mitochondrial energy metabolism (Wikipedia). Cardiolipin biosynthesis occurs mainly in the mitochondria, but there also exists an alternative synthesis route for CDP-diacylglycerol that takes place in the endoplasmic reticulum. This second route may supplement this pathway. All membrane-localized enzymes are coloured dark green in the image. First, dihydroxyacetone phosphate (or glycerone phosphate) from glycolysis is used by the cytosolic enzyme glycerol-3-phosphate dehydrogenase [NAD(+)] to synthesize sn-glycerol 3-phosphate. Second, the mitochondrial outer membrane enzyme glycerol-3-phosphate acyltransferase esterifies an acyl-group to the sn-1 position of sn-glycerol 3-phosphate to form 1-acyl-sn-glycerol 3-phosphate (lysophosphatidic acid or LPA). Third, the enzyme 1-acyl-sn-glycerol-3-phosphate acyltransferase converts LPA into phosphatidic acid (PA or 1,2-diacyl-sn-glycerol 3-phosphate) by esterifying an acyl-group to the sn-2 position of the glycerol backbone. PA is then transferred to the inner mitochondrial membrane to continue cardiolipin synthesis. Fourth, magnesium-dependent phosphatidate cytidylyltransferase catalyzes the conversion of PA into CDP-diacylglycerol. Fifth, CDP-diacylglycerol--glycerol-3-phosphate 3-phosphatidyltransferase synthesizes phosphatidylglycerophosphate (PGP). Sixth, phosphatidylglycerophosphatase and protein-tyrosine phosphatase dephosphorylates PGP to form phosphatidylglycerol (PG). Last, cardiolipin synthase catalyzes the synthesis of cardiolipin by transferring a phosphatidyl group from a second CDP-diacylglycerol to PG. It requires a divalent metal cation cofactor.

References:
PMID 15057822, PMID 22673903, PMID 15489334, PMID 15632090